Reactions with no subsystem in Staphylococcus aureus subsp aureus 21236
Subsystem of AGORA2 Staphylococcus aureus subsp aureus 21236, a genome-scale metabolic model of Staphylococcus aureus subsp aureus 21236, version 2.01. It holds 13 reactions and 19 genes.

- ADP [cytosol] + 4 proton [extracellular space] + hydrogenphosphate [cytosol] => ATP [cytosol] + Water [cytosol] + 3 proton [cytosol]. ATP synthase (four protons for one ATP) (EC 3.6.3.14), encoded by SA21236_RS09970 and unknown gene and SA21236_RS09965 and unknown gene and SA21236_RS09975 and unknown genes and SA21236_RS09960 and SA21236_RS09955.
- 2 proton [cytosol] + 0.5 O2 [cytosol] + Ubiquinol-8 [cytosol] => Water [cytosol] + 2 proton [extracellular space] + Ubiquinone-8 [cytosol]. cytochrome oxidase bd (ubiquinol-8: 2 protons) (EC 1.10.3.14), encoded by 904739.3.1805.peg or 904739.3.1806.peg.
- Hydrogen [cytosol] + 2 proton [cytosol] + Ubiquinone-8 [cytosol] => 2 proton [extracellular space] + Ubiquinol-8 [cytosol]. hydrogenase (ubiquinone-8: 2 protons) (EC 1.12.99.6), encoded by SA21236_RS13210 and unknown genes.
- proton + Nicotinamide adenine dinucleotide - reduced + Ubiquinone-8 => Nicotinamide adenine dinucleotide + Ubiquinol-8 in the cytosol. NADH dehydrogenase (ubiquinone-8 ) (EC 1.6.5.3), encoded by (SA21236_RS09740 or SA21236_RS09725) or SA21236_RS14120.
- 2 proton [cytosol] + Nitrate [cytosol] + Ubiquinol-8 [cytosol] => Water [cytosol] + 2 proton [extracellular space] + Nitrite [cytosol] + Ubiquinone-8 [cytosol]. Nitrate reductase (Ubiquinol-8) (EC 1.7.99.4), encoded by 904739.3.1386_1.peg or 904739.3.1387_2.peg or 904739.3.1388_4.peg or 904739.3.1389_3.peg.
- 4 proton [cytosol] + Menaquinol 8 [cytosol] + 0.5 O2 [cytosol] => Water [cytosol] + 4 proton [extracellular space] + Menaquinone 8 [cytosol]. Cytochrome oxidase, proton pump (Menaquinol) (EC 1.10.3.12), encoded by 904739.3.2159_10.peg or 904739.3.2160_9.peg or 904739.3.2161_11.peg or 904739.3.2162_12.peg.
- proton + Menaquinone 8 + Nicotinamide adenine dinucleotide - reduced => Menaquinol 8 + Nicotinamide adenine dinucleotide in the cytosol. NADH dehydrogenase (menaquinone-8 & 0 protons) (EC 1.6.5.3), encoded by (SA21236_RS09725 or SA21236_RS09740) or SA21236_RS14120.
- 2 proton [cytosol] + Menaquinol 8 [cytosol] + 0.5 O2 [cytosol] => Water [cytosol] + 2 proton [extracellular space] + Menaquinone 8 [cytosol]. cytochrome oxidase bd (menaquinol-8: 2 protons) (EC 1.10.3.12), encoded by 904739.3.1805.peg or 904739.3.1806.peg.
- 0.0079397 10-Formyltetrahydrofolate + 0.0079397 2-Demethylmenaquinone 8 + 0.0079397 5-Methyltetrahydrofolate + 0.0079397 acyl carrier protein + 0.0018061 Peptidoglycan polymer (n subunits) + 0.0079397 Adenosylcobalamin + 0.0018061 Anteisoheptadecanoyllipoteichoic acid (n=24), linked, unsubstituted + 0.0018061 Anteisoheptadecanoyllipoteichoic acid (n=24), linked, N-acetyl-D-glucosamine + 0.0018061 Anteisoheptadecanoyllipoteichoic acid (n=24), linked, D-alanine substituted + 0.0018061 Anteisoheptadecanoyllipoteichoic acid (n=24), linked, glucose substituted + 0.26756 L-alanine + 0.0079397 S-Adenosyl-L-methionine + 0.1934 L-arginine + 0.14833 L-asparagine + 0.14833 L-aspartate + 41.2914 ATP + 0.0079397 calcium(2+) + 0.0079397 Chloride + 0.0085871 cardiolipin (tetraoctadecanoyl, n-C18:0) + 0.0085871 cardiolipin (14-methyl-hexadecanoyl, anteiso-C17) + 0.0085871 cardiolipin (15-methyl-hexadecanoyl, iso-C17) + 0.0079397 Coenzyme A + 0.0079397 Co2+ + 0.026124 CTP + 0.0079397 Cu2+ + 0.056954 L-cysteine + 0.018089 dATP + 0.0087892 dCTP + 0.0087892 dGTP + DNA replication + 0.018089 dTTP + 0.0079397 Flavin adenine dinucleotide oxidized + 0.0079397 Fe2+ + 0.0079397 Fe3+ + 0.261 L-glutamine + 0.261 L-glutamate + 0.40933 Glycine + 0.0018061 glycerol teichoic acid (n=45), linked, unsubstituted + 0.0018061 glycerol teichoic acid (n=45), linked, D-ala substituted + 0.0018061 glycerol teichoic acid (n=45), linked, glucose substituted + 0.0079397 Reduced glutathione + 0.042403 GTP + 41.257 proton + 0.081948 L-histidine + 0.0018061 Isoheptadecanoyllipoteichoic acid (n=24), linked, unsubstituted + 0.0018061 Isoheptadecanoyllipoteichoic acid (n=24), linked, N-acetyl-D-glucosamine + 0.0018061 Isoheptadecanoyllipoteichoic acid (n=24), linked, D-alanine substituted + 0.0018061 Isoheptadecanoyllipoteichoic acid (n=24), linked, glucose substituted + 0.27043 L-isoleucine + 0.0079397 potassium + 0.34746 L-leucine + 0.3237 L-lysine + 0.1135 L-methionine + 0.0079397 magnesium + 0.0079397 Mn2+ + 0.0079397 Menaquinone 8 + 0.0079397 Nicotinamide adenine dinucleotide + 0.0079397 Nicotinamide adenine dinucleotide phosphate + 0.0085871 phosphatidylethanolamine (dioctadecanoyl, n-C18:0) + 0.0085871 Phosphatidylethanolamine (14-methyl-hexadecanoyl, anteiso-C17) + 0.0085871 Phosphatidylethanolamine (15-methyl-hexadecanoyl, iso-C17) + 0.0085871 Phosphatidylglycerol (dioctadecanoyl, n-C18:0) + 0.0085871 Phosphatidylglycerol (14-methyl-hexadecanoyl, anteiso-C17) + 0.0085871 Phosphatidylglycerol (15-methyl-hexadecanoyl, iso-C17) + 0.17619 L-phenylalanine + 0.0079397 Protoheme + 0.16103 L-proline + Protein biosynthesis + 0.0079397 Putrescine + 0.0079397 Pyridoxal 5-phosphate + 0.0079397 Ubiquinone-8 + 0.0079397 Riboflavin + RNA transcription + 0.21675 L-serine + 0.0079397 Siroheme + 0.0079397 sulfate + 0.0079397 Spermidine + 0.0018061 Stearoyllipoteichoic acid (n=24), linked, unsubstituted + 0.0018061 Stearoyllipoteichoic acid (n=24), linked, N-acetyl-D-glucosamine + 0.0018061 Stearoyllipoteichoic acid (n=24), linked, D-alanine substituted + 0.0018061 Stearoyllipoteichoic acid (n=24), linked, glucose substituted + 0.0018061 minor teichoic acid (acetylgalactosamine glucose phosphate, n=30) + 0.001806 teichuronic acid (GlcA + GalNac, 45 repeating unit) + 0.0079397 5,6,7,8-Tetrahydrofolate + 0.0079397 Thiamine diphosphate + 0.18684 L-threonine + 0.054496 L-tryptophan + 0.11104 L-tyrosine + 0.0018061 Undecaprenyl diphosphate + 0.001806 UDP-D-glucuronate + 0.028225 UTP + 0.30772 L-valine + 0.0079397 Zinc => 0.0072242 Peptidoglycan polymer (n-1 subunits) + 41.257 ADP + 0.0079397 apoprotein + Produced biomass + 0.0079397 Cobinamide + 0.0079397 5,6-Dimethylbenzimidazole + 45.354 Water + 41.2491 hydrogenphosphate + 0.1849 Diphosphate in the cytosol. bio1, no gene assigned.
- 2 proton [cytosol] + Menaquinol 8 [cytosol] + Nitrate [cytosol] => Water [cytosol] + 2 proton [extracellular space] + Menaquinone 8 [cytosol] + Nitrite [cytosol]. Nitrate reductase (Menaquinol-8) (EC 1.7.99.4), encoded by 904739.3.1386_1.peg or 904739.3.1387_2.peg or 904739.3.1388_4.peg or 904739.3.1389_3.peg.
- proton + Menaquinol 8 + Trimethylamine N-oxide => Water + Menaquinone 8 + trimethylamine in the cytosol. Trimethylamine N-oxide reductase (menaquinol 8) (EC 1.6.6.9), no gene assigned.
- 2-Demethylmenaquinone 8 + proton + Nicotinamide adenine dinucleotide - reduced => 2-Demethylmenaquinol 8 + Nicotinamide adenine dinucleotide in the cytosol. NADH dehydrogenase (demethylmenaquinone-8 & 0 protons) (EC 1.6.5.3), encoded by (SA21236_RS09725 or SA21236_RS09740) or SA21236_RS14120.
- 2-Demethylmenaquinol 8 + proton + Trimethylamine N-oxide => 2-Demethylmenaquinone 8 + Water + trimethylamine in the cytosol. Trimethylamine N-oxide reductase (demethylmenaquinol 8) (EC 1.6.6.9), no gene assigned.

Genes: SA21236_RS09970, SA21236_RS09965, SA21236_RS09975, SA21236_RS09960, SA21236_RS09955, 904739.3.2159_10.peg, 904739.3.2160_9.peg, 904739.3.2161_11.peg, 904739.3.2162_12.peg, 904739.3.1805.peg, 904739.3.1806.peg, SA21236_RS13210, SA21236_RS09725, SA21236_RS09740, SA21236_RS14120, 904739.3.1386_1.peg, 904739.3.1387_2.peg, 904739.3.1388_4.peg, 904739.3.1389_3.peg